Alanine, aspartate and glutamate metabolism in Fructilactobacillus lindneri
Subsystem of Lactobacillus lindneri strain TMW 1.481 (Tjmoutinho/Lactobacillus), a genome-scale metabolic model of Fructilactobacillus lindneri. It holds 11 reactions and 11 genes.
The model file names no subsystems; reactions are grouped by the subsystem or pathway that their identifiers have in BiGG, VMH, KEGG or MetaCyc, so a group may be only a fragment of its pathway.

1. Succinate-semialdehyde:NADP+ oxidoreductase, EC 1.2.1.16, 1.2.1.79
   H2O + NADP + 4-Oxobutanoate -> NADPH + Succinate + 2 H+  (cytosol)
   Genes: 53444_._21_._peg_._454

2. N-Acetyl-L-aspartate amidohydrolase, EC 3.5.1.15
   H2O + N-Acetyl-L-aspartate <-> Acetate + L-Aspartate  (cytosol)
   Genes: 53444_._21_._peg_._712

3. L-Aspartate:2-oxoglutarate aminotransferase, EC 2.6.1.1
   2-Oxoglutarate + L-Aspartate <-> L-Glutamate + Oxaloacetate  (cytosol)
   Genes: 53444_._21_._peg_._244 or 53444_._21_._peg_._733 or 53444_._21_._peg_._954

4. L-Glutamate:ammonia ligase (ADP-forming), EC 6.3.1.2
   ATP + NH3 + L-Glutamate -> ADP + Phosphate + L-Glutamine + H+  (cytosol)
   Genes: 53444_._21_._peg_._37

5. L-Glutamine amidohydrolase, EC 3.5.1.2, 3.5.1.38, 6.3.5.4
   H2O + L-Glutamine -> NH3 + L-Glutamate  (cytosol)
   Genes: 53444_._21_._peg_._685

6. L-glutamine:D-fructose-6-phosphate isomerase (deaminating), EC 2.6.1.16
   L-Glutamine + D-fructose-6-phosphate -> L-Glutamate + D-Glucosamine phosphate  (cytosol)

7. L-Citrulline:L-aspartate ligase (AMP-forming), EC 6.3.4.5
   ATP + L-Aspartate + Citrulline <-> PPi + AMP + 2 H+ + L-Argininosuccinate  (cytosol)
   Genes: 53444_._21_._peg_._400

8. 2-(Nomega-L-arginino)succinate arginine-lyase (fumarate-forming), EC 4.3.2.1
   L-Argininosuccinate <-> L-Arginine + Fumarate  (cytosol)
   Genes: 53444_._21_._peg_._401

9. Succinate-semialdehyde:NAD+ oxidoreductase, EC 1.2.1.16, 1.2.1.24
   H2O + NAD + 4-Oxobutanoate -> NADH + Succinate + 2 H+  (cytosol)
   Genes: 53444_._21_._peg_._454

10. Carbon-dioxide:ammonia ligase (ADP-forming,carbamate-phosphorylating), EC 6.3.4.16, 6.3.4.16-
   H2O + 2 ATP + CO2 + NH3 <-> 2 ADP + Phosphate + 3 H+ + Carbamoylphosphate  (cytosol)
   Genes: 53444_._21_._peg_._61

11. L-Asparagine amidohydrolase, EC 3.5.1.1, 3.5.1.38
   H2O + L-Asparagine -> NH3 + L-Aspartate  (cytosol)
   Genes: 53444_._21_._peg_._636

Genes: 53444_._21_._peg_._454, 53444_._21_._peg_._401, 53444_._21_._peg_._712, 53444_._21_._peg_._37, 53444_._21_._peg_._61, 53444_._21_._peg_._685, 53444_._21_._peg_._244, 53444_._21_._peg_._733, 53444_._21_._peg_._954, 53444_._21_._peg_._400, 53444_._21_._peg_._636